Organism: Mus musculus
Category: Metabolite Pathway / Metabolic

Reactions among these elements:
1. PA(20:0/16:0) + Water => DG(20:0/16:0/0:0) + Phosphate; catalyst: Phosphatidate phosphatase (Lpin1)
2. Dihydroxyacetone phosphate + NADH => Glycerol 3-phosphate + NAD; catalyst: Glycerol-3-phosphate dehydrogenase [NAD(+)], cytoplasmic (Gpd1)
3. Eicosanoyl-CoA + Glycerol 3-phosphate => Coenzyme A + LysoPA(20:0/0:0); catalyst: Glycerol-3-phosphate acyltransferase (Gpam)

Proteins:
Glycerol-3-phosphate dehydrogenase [NAD(+)], cytoplasmic (Gpd1, P13707); Glycerol-3-phosphate dehydrogenase [NAD(+)], cytoplasmic (Gpd1, Q5DTS5); Glycerol-3-phosphate acyltransferase; 1-acyl-sn-glycerol-3-phosphate acyltransferase

Genes in the diagram:
Gpam, Agpat1, Lpin1, Dgat1

Metabolites:
Coenzyme A; DG(20:0/16:0/0:0); Dihydroxyacetone phosphate; Eicosanoyl-CoA; Glycerol 3-phosphate; Hydrogen Ion; LysoPA(20:0/0:0); NAD; NADH; PA(20:0/16:0); Phosphate; TG(20:0/16:0/16:0); Water

Summary:
A triglyceride (TG, triacylglycerol, TAG, or triacylglyceride) is an ester derived from glycerol and three fatty acids. Triglycerides are the main constituents of body fat in humans and other animals, as well as vegetable fat. They are also present in the blood to enable the bidirectional transference of adipose fat and blood glucose from the liver, and are a major component of human skin oils. (Wikipedia) De novo biosynthesis of triglycerides is also known as the phosphatidic acid pathway, and it is mainly associated with the liver and adipose tissue. All membrane-localized enzymes are coloured dark green in the image. First, dihydroxyacetone phosphate (or glycerone phosphate) from glycolysis is used by the cytosolic enzyme glycerol-3-phosphate dehydrogenase [NAD(+)] to synthesize sn-glycerol 3-phosphate. Second, the mitochondrial outer membrane enzyme glycerol-3-phosphate acyltransferase esterifies an acyl-group to the sn-1 position of sn-glycerol 3-phosphate to form 1-acyl-sn-glycerol 3-phosphate (lysophosphatidic acid or LPA). The next three steps are localized to the endoplasmic reticulum membrane. The enzyme 1-acyl-sn-glycerol-3-phosphate acyltransferase converts LPA into phosphatidic acid (1,2-diacyl-sn-glycerol 3-phosphate) by esterifying an acyl-group to the sn-2 position of the glycerol backbone. Next, magnesium-dependent phosphatidate phosphatase catalyzes the conversion of phosphatidic acid into diacylglycerol. Last, the enzyme diacylglycerol O-acyltransferase synthesizes triacylglycerol from diacylglycerol and a fatty acyl-CoA.

References:
PMID 3027100, PMID 3755721, PMID 3015943, PMID 1721057, PMID 16682971, PMID 16141072, PMID 9299423, PMID 14656967, PMID 15367102, PMID 11792863, PMID 11138012, PMID 9789033

Pathway: De Novo Triacylglycerol Biosynthesis TG(20:0/16:0/16:0) (SMP0139088)